# De Novo Triacylglycerol Biosynthesis TG(20:4(5Z,8Z,11Z,14Z)/22:6(4Z,7Z,10Z,13Z,16Z,19Z)/24:1(15Z)) (SMP0092135, PW093156)

Organism: Rattus norvegicus
Category: Metabolic

## Description
A triglyceride (TG, triacylglycerol, TAG, or triacylglyceride) is an ester derived from glycerol and three fatty acids. Triglycerides are the main constituents of body fat in humans and other animals, as well as vegetable fat. They are also present in the blood to enable the bidirectional transference of adipose fat and blood glucose from the liver, and are a major component of human skin oils (Wikipedia). De novo biosynthesis of triglycerides is also known as the phosphatidic acid pathway, and it is mainly associated with the liver and adipose tissue. All membrane-localized enzymes are coloured dark green in the image. First, dihydroxyacetone phosphate (or glycerone phosphate) from glycolysis is used by the cytosolic enzyme glycerol-3-phosphate dehydrogenase [NAD(+)] to synthesize sn-glycerol 3-phosphate. Second, the mitochondrial outer membrane enzyme glycerol-3-phosphate acyltransferase esterifies an acyl-group to the sn-1 position of sn-glycerol 3-phosphate to form 1-acyl-sn-glycerol 3-phosphate (lysophosphatidic acid or LPA). The next three steps are localized to the endoplasmic reticulum membrane. The enzyme 1-acyl-sn-glycerol-3-phosphate acyltransferase converts LPA into phosphatidic acid (1,2-diacyl-sn-glycerol 3-phosphate) by esterifying an acyl-group to the sn-2 position of the glycerol backbone. Next, magnesium-dependent phosphatidate phosphatase catalyzes the conversion of phosphatidic acid into diacylglycerol. Last, the enzyme diacylglycerol O-acyltransferase synthesizes triacylglycerol from diacylglycerol and a fatty acyl-CoA.

## Proteins
Glycerol-3-phosphate dehydrogenase [NAD(+)] (Gpd1l, D3ZAP9); Glycerol-3-phosphate acyltransferase 2, mitochondrial (Gpat2, D3ZI76); 1-acylglycerol-3-phosphate O-acyltransferase 1; Lipin 2; Diacylglycerol O-acyltransferase 1 (Dgat1, Q9ERM3)

## Metabolites
Arachidonyl-CoA; Coenzyme A; DG(20:4(5Z,8Z,11Z,14Z)/22:6(4Z,7Z,10Z,13Z,16Z,19Z)/0:0); Dihydroxyacetone phosphate; Docosahexaenoyl-CoA; Glycerol 3-phosphate; Hydrogen Ion; LPA(20:4(5Z,8Z,11Z,14Z)/0:0); NAD; NADH; Nervonoyl-CoA; PA(20:4(5Z,8Z,11Z,14Z)/22:6(4Z,7Z,10Z,13Z,16Z,19Z)); Phosphate; TG(20:4(5Z,8Z,11Z,14Z)/22:6(4Z,7Z,10Z,13Z,16Z,19Z)/24:1(15Z)); Water

## Steps
1. NADH + Dihydroxyacetone phosphate + Hydrogen Ion => NAD + Glycerol 3-phosphate; catalyst: Glycerol-3-phosphate dehydrogenase [NAD(+)], cytoplasmic (Gpd1l)
2. Arachidonyl-CoA + Glycerol 3-phosphate => Coenzyme A + LPA(20:4(5Z,8Z,11Z,14Z)/0:0); catalyst: Glycerol-3-phosphate acyltransferase 2, mitochondrial (Gpat2)
3. Transport: LPA(20:4(5Z,8Z,11Z,14Z)/0:0) [Mitochondrial Outer Membrane] => LPA(20:4(5Z,8Z,11Z,14Z)/0:0) [Endoplasmic Reticulum Membrane]
4. Docosahexaenoyl-CoA + LPA(20:4(5Z,8Z,11Z,14Z)/0:0) => Coenzyme A + PA(20:4(5Z,8Z,11Z,14Z)/22:6(4Z,7Z,10Z,13Z,16Z,19Z)); catalyst: 1-acylglycerol-3-phosphate O-acyltransferase 1
5. Water + PA(20:4(5Z,8Z,11Z,14Z)/22:6(4Z,7Z,10Z,13Z,16Z,19Z)) => DG(20:4(5Z,8Z,11Z,14Z)/22:6(4Z,7Z,10Z,13Z,16Z,19Z)/0:0) + Phosphate; catalyst: Lipin 2
6. Nervonoyl-CoA + DG(20:4(5Z,8Z,11Z,14Z)/22:6(4Z,7Z,10Z,13Z,16Z,19Z)/0:0) => Coenzyme A + TG(20:4(5Z,8Z,11Z,14Z)/22:6(4Z,7Z,10Z,13Z,16Z,19Z)/24:1(15Z)); catalyst: Diacylglycerol O-acyltransferase (Dgat1)

## Linked pathways
Glycolysis via Dihydroxyacetone phosphate